Unassigned in Escherichia sp. 3_2_53FAA
Subsystem of AGORA 1.03 Escherichia sp. 3_2_53FAA, a genome-scale metabolic model of Escherichia sp. 3_2_53FAA. It holds 5 reactions and 4 genes.

1. Propanoate:CoA ligase (AMP-forming) irreversible (r0318i)
   ATP + H+ + propionate => Propinol adenylate + Diphosphate  (cytosol)
   Genes: 469598.5.peg.3373

2. Propinol Adenylate:Coa Ligase (AMP-Forming) Ec:6.2.1.17 Ec:6.2.1.1 (r0220)
   Propinol adenylate + CoA <=> AMP + H+ + Propanoyl-CoA  (cytosol)
   Genes: 469598.5.peg.3373

3. ATP:(R)-Glycerate 3-Phosphotransferase Ec:2.7.1.31 (r0339)
   ATP + D-glycerate => 3-Phospho-D-glycerate + ADP + H+  (cytosol)
   Genes: 469598.5.peg.461

4. Isocitrate:NADP+ Oxidoreductase (Decarboxylating) Ec:1.1.1.42 (r0422)
   Isocitrate + NADP+ <=> oxalatosuccinate(3-) + H+ + NADPH  (cytosol)
   Genes: 469598.5.peg.2276 or 469598.5.peg.802

5. Oxalosuccinate:NADP+ Oxidoreductase (Decarboxylating) Ec:1.1.1.42 (r0082)
   oxalatosuccinate(3-) + H+ => 2-Oxoglutarate + CO2  (cytosol)
   Genes: 469598.5.peg.2276 or 469598.5.peg.802

Genes: 469598.5.peg.2276, 469598.5.peg.802, 469598.5.peg.3373, 469598.5.peg.461